A KEGG organism pathway
Organism: Pigmentiphaga aceris (Prokaryotes > Bacteria > Betaproteobacteria > Pigmentiphaga) (part 1 of 2)
Genes are placed on KEGG's reference pathway by orthology. The organism may not use every step.

Reaction sequence 1:
(1) Oxaloacetate + Propanoyl-CoA <=> 2-Methylcitrate. 2-Methylcitrate + CoA <=> Propanoyl-CoA + Oxaloacetate + H2O (R00931, EC 2.3.3.5). Catalysed by 2-methylcitrate synthase: prpC (FXN63_10015).
(2) 2-Methylcitrate <=> 2-Methyl-trans-aconitate. 2-Methylcitrate <=> 2-Methyl-trans-aconitate + H2O (R11263, EC 4.2.1.117). Catalysed by 2-methylcitrate dehydratase (2-methyl-trans-aconitate forming): acnD (FXN63_12070).
(3) 2-Methyl-trans-aconitate <=> (Z)-But-2-ene-1,2,3-tricarboxylate (R11264, EC 5.3.3.-). Catalysed by 2-methylaconitate isomerase: FXN63_07050, prpF (FXN63_12065).
* Alternative to steps 2-3: 2-Methylcitrate <=> (Z)-But-2-ene-1,2,3-tricarboxylate. 2-Methylcitrate <=> (Z)-But-2-ene-1,2,3-tricarboxylate + H2O (R04424, EC 4.2.1.79). Catalysed by 2-methylcitrate dehydratase: FXN63_10010.
(4) (Z)-But-2-ene-1,2,3-tricarboxylate <=> (2S,3R)-3-Hydroxybutane-1,2,3-tricarboxylate. (2S,3R)-3-Hydroxybutane-1,2,3-tricarboxylate <=> (Z)-But-2-ene-1,2,3-tricarboxylate + H2O (R04425, EC 4.2.1.99). Catalysed by aconitate hydratase A / 2-methylisocitrate dehydratase: FXN63_04435, acnA (FXN63_10005).
(5) (2S,3R)-3-Hydroxybutane-1,2,3-tricarboxylate <=> Succinate. (2S,3R)-3-Hydroxybutane-1,2,3-tricarboxylate <=> Pyruvate + Succinate (R00409, EC 4.1.3.30). Catalysed by isocitrate/methylisocitrate lyase: aceA (FXN63_14615); methylisocitrate lyase: prpB (FXN63_10020), prpB (FXN63_13530).
(6) Succinate <=> Fumarate. Quinone + Succinate <=> Hydroquinone + Fumarate (R02164, EC 1.3.5.1). Catalysed by succinate dehydrogenase flavoprotein subunit: FXN63_10050; succinate dehydrogenase iron-sulfur subunit: FXN63_10055; succinate dehydrogenase cytochrome b subunit: sdhC (FXN63_10040); succinate dehydrogenase membrane anchor subunit: sdhD (FXN63_10045).
(7) Fumarate <=> (S)-Malate. (S)-Malate <=> Fumarate + H2O (R01082, EC 4.2.1.2). Catalysed by fumarate hydratase, class I: FXN63_19000; fumarate hydratase, class II: fumC (FXN63_21830).
(8) (S)-Malate <=> Oxaloacetate. (S)-Malate + NAD+ <=> Oxaloacetate + NADH + H+ (R00342, EC 1.1.1.37). Catalysed by malate dehydrogenase: FXN63_10030. Alternatively: (S)-Malate + Quinone <=> Oxaloacetate + Hydroquinone (R00361, EC 1.1.5.4). Catalysed by malate dehydrogenase (quinone): mqo (FXN63_05980).

Reaction sequence 2:
(1) D-Fructose 6-phosphate + D-Glyceraldehyde 3-phosphate <=> D-Erythrose 4-phosphate + D-Xylulose 5-phosphate (R01067, EC 2.2.1.1). Catalysed by transketolase: FXN63_04815, FXN63_04820, tkt (FXN63_04840).
(2) D-Erythrose 4-phosphate + D-Fructose 6-phosphate <=> Sedoheptulose 7-phosphate + D-Glyceraldehyde 3-phosphate. Sedoheptulose 7-phosphate + D-Glyceraldehyde 3-phosphate <=> D-Erythrose 4-phosphate + D-Fructose 6-phosphate (R08575, EC 2.2.1.2). Catalysed by transaldolase: tal (FXN63_06555).
(3) Sedoheptulose 7-phosphate + D-Glyceraldehyde 3-phosphate <=> D-Ribose 5-phosphate + D-Xylulose 5-phosphate (R01641, EC 2.2.1.1). Catalysed by transketolase: FXN63_04815, FXN63_04820, tkt.
(4) D-Xylulose 5-phosphate <=> D-Ribulose 5-phosphate. D-Ribulose 5-phosphate <=> D-Xylulose 5-phosphate (R01529, EC 5.1.3.1). Catalysed by ribulose-phosphate 3-epimerase: FXN63_03510.
(5) D-Ribulose 5-phosphate <=> D-Ribose 5-phosphate. D-Ribose 5-phosphate <=> D-Ribulose 5-phosphate (R01056, EC 5.3.1.6). Catalysed by ribose 5-phosphate isomerase A: rpiA (FXN63_15325).

Reaction sequence 3:
(1) beta-D-Glucose 6-phosphate <=> D-Glucono-1,5-lactone 6-phosphate. beta-D-Glucose 6-phosphate + NADP+ <=> D-Glucono-1,5-lactone 6-phosphate + NADPH + H+ (R02736, EC 1.1.1.363, 1.1.1.49). Catalysed by glucose-6-phosphate 1-dehydrogenase: FXN63_20715.
(2) D-Glucono-1,5-lactone 6-phosphate <=> 6-Phospho-D-gluconate. D-Glucono-1,5-lactone 6-phosphate + H2O <=> 6-Phospho-D-gluconate (R02035, EC 3.1.1.31). Catalysed by 6-phosphogluconolactonase: pgl (FXN63_20710).
(3) 6-Phospho-D-gluconate <=> 2-Dehydro-3-deoxy-6-phospho-D-gluconate. 6-Phospho-D-gluconate <=> 2-Dehydro-3-deoxy-6-phospho-D-gluconate + H2O (R02036, EC 4.2.1.12). Catalysed by phosphogluconate dehydratase: FXN63_09280.
(4) 2-Dehydro-3-deoxy-6-phospho-D-gluconate <=> D-Glyceraldehyde 3-phosphate + Pyruvate (R05605, EC 4.1.2.14). Catalysed by 2-dehydro-3-deoxyphosphogluconate aldolase / (4S)-4-hydroxy-2-oxoglutarate aldolase: FXN63_09285, FXN63_11490.

Reaction sequence 4:
(1) Sulfate <=> Adenylyl sulfate. ATP + Sulfate <=> Diphosphate + Adenylyl sulfate (R00529, EC 2.7.7.4). Catalysed by sulfate adenylyltransferase subunit 1: FXN63_06205; sulfate adenylyltransferase subunit 2: cysD (FXN63_06200).
(2) Adenylyl sulfate <=> 3'-Phosphoadenylyl sulfate. ATP + Adenylyl sulfate <=> ADP + 3'-Phosphoadenylyl sulfate (R00509, EC 2.7.1.25). Catalysed by adenylylsulfate kinase: cysC (FXN63_09450).
(3) 3'-Phosphoadenylyl sulfate <=> Sulfite. Thioredoxin + 3'-Phosphoadenylyl sulfate <=> Thioredoxin disulfide + Sulfite + Adenosine 3',5'-bisphosphate (R02021, EC 1.8.4.8). Catalysed by phosphoadenosine phosphosulfate reductase: FXN63_06195.
(4) Sulfite <=> Hydrogen sulfide. Hydrogen sulfide + 3 NADP+ + 3 H2O <=> Sulfite + 3 NADPH + 3 H+ (R00858, EC 1.8.1.2). Catalysed by sulfite reductase (NADPH) flavoprotein alpha-component: FXN63_11915, FXN63_15590; sulfite reductase (NADPH) hemoprotein beta-component: FXN63_08380.

Reaction sequence 5:
(1) Nitrate <=> Nitrite. Nitrite + Acceptor + H2O <=> Nitrate + Reduced acceptor (R00798, EC 1.7.99.-). Catalysed by nitrate reductase / nitrite oxidoreductase, alpha subunit: FXN63_02435; nitrate reductase / nitrite oxidoreductase, beta subunit: narH (FXN63_02440); assimilatory nitrate reductase catalytic subunit: FXN63_20430; nitrate reductase gamma subunit: narI (FXN63_02450). Alternatively: Nitrate + Hydroquinone <=> Nitrite + Quinone + H2O (R09497, EC 1.7.5.1). Catalysed by nitrate reductase / nitrite oxidoreductase, alpha subunit: FXN63_02435; nitrate reductase / nitrite oxidoreductase, beta subunit: narH; nitrate reductase gamma subunit: narI.
(2) Nitrite <=> Ammonia. Ammonia + 3 NAD+ + 2 H2O <=> Nitrite + 3 NADH + 3 H+ (R00787, EC 1.7.1.15, 1.7.1.4). Catalysed by nitrite reductase (NADH) large subunit: nirB (FXN63_20415); nitrite reductase (NADH) small subunit: nirD (FXN63_20420); nitrite reductase [NAD(P)H] large subunit: FXN63_20425.

Reaction sequence 6:
(1) Acetyl-CoA <=> Acetyl phosphate. Acetyl-CoA + Orthophosphate <=> CoA + Acetyl phosphate (R00230, EC 2.3.1.8). Catalysed by phosphate acetyltransferase: FXN63_07855.
(2) Acetyl phosphate <=> Acetate. ATP + Acetate <=> ADP + Acetyl phosphate (R00315, EC 2.7.2.1). Catalysed by acetate kinase: FXN63_07860.

Reaction sequence 7 (genes listed for only part of it):
(1) CO2 + D-Ribulose 1,5-bisphosphate <=> 3-Phospho-D-glycerate. Reaction R00024. No gene is listed for this step.
(2) 3-Phospho-D-glycerate <=> 3-Phospho-D-glyceroyl phosphate. ATP + 3-Phospho-D-glycerate <=> ADP + 3-Phospho-D-glyceroyl phosphate (R01512, EC 2.7.2.3). Catalysed by phosphoglycerate kinase: FXN63_04850.
(3) 3-Phospho-D-glyceroyl phosphate <=> D-Glyceraldehyde 3-phosphate. D-Glyceraldehyde 3-phosphate + Orthophosphate + NAD+ <=> 3-Phospho-D-glyceroyl phosphate + NADH + H+ (R01061, EC 1.2.1.12). Catalysed by glyceraldehyde 3-phosphate dehydrogenase (phosphorylating): gap (FXN63_04845).
(4) D-Glyceraldehyde 3-phosphate <=> Glycerone phosphate (R01015, EC 5.3.1.1). Catalysed by triosephosphate isomerase (TIM): FXN63_07480.
(5) D-Glyceraldehyde 3-phosphate + Glycerone phosphate <=> D-Fructose 1,6-bisphosphate. D-Fructose 1,6-bisphosphate <=> Glycerone phosphate + D-Glyceraldehyde 3-phosphate (R01068, EC 4.1.2.13). Catalysed by fructose-bisphosphate aldolase, class I: FXN63_04860.
(6) D-Fructose 1,6-bisphosphate <=> D-Fructose 6-phosphate. D-Fructose 1,6-bisphosphate + H2O <=> D-Fructose 6-phosphate + Orthophosphate (R00762, EC 3.1.3.11). Catalysed by fructose-1,6-bisphosphatase I: FXN63_17110.
(7) D-Fructose 6-phosphate + D-Glyceraldehyde 3-phosphate <=> D-Erythrose 4-phosphate + D-Xylulose 5-phosphate. Reaction R01067 (FXN63_04815, FXN63_04820, tkt), as in step 1 of reaction sequence 2.
(8) D-Erythrose 4-phosphate + Glycerone phosphate <=> Sedoheptulose 1,7-bisphosphate. Sedoheptulose 1,7-bisphosphate <=> Glycerone phosphate + D-Erythrose 4-phosphate (R01829, EC 4.1.2.13). Catalysed by fructose-bisphosphate aldolase, class I: FXN63_04860.
(9) From the product of step 7: D-Erythrose 4-phosphate + D-Fructose 6-phosphate <=> Sedoheptulose 7-phosphate + D-Glyceraldehyde 3-phosphate. Reaction R08575 (tal), as in step 2 of reaction sequence 2.
(10) From the product of step 8: Sedoheptulose 1,7-bisphosphate <=> Sedoheptulose 7-phosphate. Reaction R01845. No gene is listed for this step.
(11) Sedoheptulose 7-phosphate + D-Glyceraldehyde 3-phosphate <=> D-Ribose 5-phosphate + D-Xylulose 5-phosphate. Reaction R01641 (FXN63_04815, FXN63_04820, tkt), as in step 3 of reaction sequence 2.
(12) D-Ribose 5-phosphate <=> D-Ribulose 5-phosphate. Reaction R01056 (rpiA), as in step 5 of reaction sequence 2.
(13) From the product of step 11: D-Xylulose 5-phosphate <=> D-Ribulose 5-phosphate. Reaction R01529 (FXN63_03510), as in step 4 of reaction sequence 2.
(14) D-Ribulose 5-phosphate <=> D-Ribulose 1,5-bisphosphate. Reaction R01523. No gene is listed for this step.

Reaction sequence 8 (genes listed for only part of it):
(1) beta-D-Glucose 6-phosphate <=> D-Glucono-1,5-lactone 6-phosphate. Reaction R02736 (FXN63_20715), as in step 1 of reaction sequence 3. Alternatively: beta-D-Glucose 6-phosphate + NAD+ <=> D-Glucono-1,5-lactone 6-phosphate + NADH + H+ (R10907, EC 1.1.1.363). Catalysed by glucose-6-phosphate 1-dehydrogenase: FXN63_20715.
(2) D-Glucono-1,5-lactone 6-phosphate <=> 6-Phospho-D-gluconate. Reaction R02035 (pgl), as in step 2 of reaction sequence 3.
(3) 6-Phospho-D-gluconate <=> D-Ribulose 5-phosphate. Reaction R01528 or R10221. No gene is listed for this step.
(4) D-Ribulose 5-phosphate <=> D-Xylulose 5-phosphate. Reaction R01529 (FXN63_03510), as in step 4 of reaction sequence 2.
(5) From the product of step 3: D-Ribulose 5-phosphate <=> D-Ribose 5-phosphate. Reaction R01056 (rpiA), as in step 5 of reaction sequence 2.
(6) D-Ribose 5-phosphate + D-Xylulose 5-phosphate <=> Sedoheptulose 7-phosphate + D-Glyceraldehyde 3-phosphate. Reaction R01641 (FXN63_04815, FXN63_04820, tkt), as in step 3 of reaction sequence 2.
(7) Sedoheptulose 7-phosphate + D-Glyceraldehyde 3-phosphate <=> D-Erythrose 4-phosphate + D-Fructose 6-phosphate. Reaction R08575 (tal), as in step 2 of reaction sequence 2.
(8) D-Erythrose 4-phosphate + D-Xylulose 5-phosphate <=> D-Fructose 6-phosphate + D-Glyceraldehyde 3-phosphate. Reaction R01067 (FXN63_04815, FXN63_04820, tkt), as in step 1 of reaction sequence 2.
(9) D-Fructose 6-phosphate <=> alpha-D-Glucose 6-phosphate. alpha-D-Glucose 6-phosphate <=> D-Fructose 6-phosphate (R13199, EC 5.3.1.9). Catalysed by glucose-6-phosphate isomerase: FXN63_23200.
(10) alpha-D-Glucose 6-phosphate <=> beta-D-Glucose 6-phosphate (R02739, EC 5.1.3.15, 5.3.1.9). Catalysed by glucose-6-phosphate 1-epimerase: FXN63_20725; glucose-6-phosphate isomerase: FXN63_23200.

Reaction sequence 9 (genes listed for only part of it):
(1) Acetyl-CoA <=> Pyruvate. Reaction R01196 or R10866. No gene is listed for this step.
(2) Pyruvate <=> Phosphoenolpyruvate. ATP + Pyruvate + H2O <=> AMP + Phosphoenolpyruvate + Orthophosphate (R00199, EC 2.7.9.2). Catalysed by pyruvate, water dikinase: ppsA (FXN63_10840).
(3) Phosphoenolpyruvate <=> Oxaloacetate. Orthophosphate + Oxaloacetate <=> H2O + Phosphoenolpyruvate + CO2 (R00345, EC 4.1.1.31). Catalysed by phosphoenolpyruvate carboxylase: FXN63_21345.
(4) Oxaloacetate <=> (S)-Malate. Reaction R00342 (FXN63_10030), as in step 8 of reaction sequence 1.
(5) (S)-Malate <=> Fumarate. Reaction R01082 (FXN63_19000, fumC), as in step 7 of reaction sequence 1.
(6) Fumarate <=> Succinate. Reaction R02164 (FXN63_10050, FXN63_10055, sdhC, sdhD), as in step 6 of reaction sequence 1.
(7) Succinate <=> Succinyl-CoA. ATP + Succinate + CoA <=> ADP + Orthophosphate + Succinyl-CoA (R00405, EC 6.2.1.5). Catalysed by succinyl-CoA synthetase alpha subunit: sucD (FXN63_21355); succinyl-CoA synthetase beta subunit: sucC (FXN63_21360).
(8) Succinyl-CoA <=> 2-Oxoglutarate. Reaction R01197. No gene is listed for this step.
(9) 2-Oxoglutarate <=> Isocitrate. Isocitrate + NADP+ <=> 2-Oxoglutarate + CO2 + NADPH + H+ (R00267, EC 1.1.1.42). Catalysed by isocitrate dehydrogenase: FXN63_15845, FXN63_15885.
(10) Isocitrate <=> cis-Aconitate. Isocitrate <=> cis-Aconitate + H2O (R01900, EC 4.2.1.3). Catalysed by aconitate hydratase: FXN63_04435, acnA.
(11) cis-Aconitate <=> Citrate. Citrate <=> cis-Aconitate + H2O (R01325, EC 4.2.1.3). Catalysed by aconitate hydratase: FXN63_04435, acnA.
(12) Citrate <=> (3S)-Citryl-CoA. Reaction R01322. No gene is listed for this step.
(13) (3S)-Citryl-CoA <=> Oxaloacetate + Acetyl-CoA. Reaction R00354. No gene is listed for this step.

Reaction sequence 10 (genes listed for only part of it):
(1) Glycine <=> L-Serine. 5,10-Methylenetetrahydrofolate + Glycine + H2O <=> Tetrahydrofolate + L-Serine (R00945, EC 2.1.2.1). Catalysed by glycine hydroxymethyltransferase: FXN63_04080.
(2) L-Serine <=> Hydroxypyruvate. L-Serine + Glyoxylate <=> Hydroxypyruvate + Glycine (R00588, EC 2.6.1.45). Catalysed by alanine-glyoxylate transaminase / serine-glyoxylate transaminase / serine-pyruvate transaminase: FXN63_12180.
(3) Hydroxypyruvate <=> D-Glycerate. D-Glycerate + NAD+ <=> Hydroxypyruvate + NADH + H+ (R01388, EC 1.1.1.81). Catalysed by glyoxylate/hydroxypyruvate/2-ketogluconate reductase: FXN63_15585; glyoxylate/hydroxypyruvate reductase: FXN63_01250, FXN63_04245, FXN63_12210, FXN63_13185, FXN63_22050.
(4) D-Glycerate <=> 2-Phospho-D-glycerate. D-Glycerate + ATP <=> 2-Phospho-D-glycerate + ADP (R08572, EC 2.7.1.165). Catalysed by glycerate 2-kinase: FXN63_23420.
(5) 2-Phospho-D-glycerate <=> Phosphoenolpyruvate. 2-Phospho-D-glycerate <=> Phosphoenolpyruvate + H2O (R00658, EC 4.2.1.11). Catalysed by enolase 1/2/3: FXN63_07750.
(6) Phosphoenolpyruvate <=> Oxaloacetate. Reaction R00345 (FXN63_21345), as in step 3 of reaction sequence 9.
(7) Oxaloacetate <=> (S)-Malate. Reaction R00342 (FXN63_10030), as in step 8 of reaction sequence 1.
(8) (S)-Malate <=> L-Malyl-CoA. Reaction R01256. No gene is listed for this step.
(9) L-Malyl-CoA <=> Glyoxylate. Reaction R00473. No gene is listed for this step.
(10) Glyoxylate <=> Glycine. Reaction R00588 (FXN63_12180), as in step 2 of reaction sequence 10.

Reaction sequence 11 (genes listed for only part of it):
(1) Nicotinate <=> 6-Hydroxynicotinate. Nicotinate + H2O + 2 Ferricytochrome <=> 6-Hydroxynicotinate + 2 Ferrocytochrome + 2 H+ (R09473, EC 1.17.2.1). Catalysed by nicotinate dehydrogenase subunit A: FXN63_06605; nicotinate dehydrogenase subunit B: FXN63_06600, FXN63_06620.
(2) 6-Hydroxynicotinate <=> 2,5-Dihydroxypyridine. 6-Hydroxynicotinate + NADH + Oxygen + H+ <=> 2,5-Dihydroxypyridine + NAD+ + CO2 + H2O (R08764, EC 1.14.13.114). Catalysed by 6-hydroxynicotinate 3-monooxygenase: FXN63_06610.
(3) 2,5-Dihydroxypyridine <=> N-Formylmaleamic acid. 2,5-Dihydroxypyridine + Oxygen <=> N-Formylmaleamic acid (R09125, EC 1.13.11.9). Catalysed by 2,5-dihydroxypyridine 5,6-dioxygenase: FXN63_06615.
(4) N-Formylmaleamic acid <=> Maleamate. Reaction R09126. No gene is listed for this step.
(5) Maleamate <=> Maleic acid. Maleic acid + Ammonia <=> Maleamate + H2O (R03540, EC 3.5.1.107). Catalysed by maleamate amidohydrolase: FXN63_13575.
(6) Maleic acid <=> Fumarate. Reaction R01087. No gene is listed for this step.

Reaction sequence 12 (genes listed for only part of it):
(1) D-Galacturonate <=> D-Tagaturonate. Reaction R01983. No gene is listed for this step.
(2) D-Tagaturonate <=> D-Altronate. D-Altronate + NAD+ <=> D-Tagaturonate + NADH + H+ (R02555, EC 1.1.1.58). Catalysed by tagaturonate reductase: FXN63_18720.
(3) D-Altronate <=> 2-Dehydro-3-deoxy-D-gluconate. Reaction R01540. No gene is listed for this step.
(4) 2-Dehydro-3-deoxy-D-gluconate <=> 2-Dehydro-3-deoxy-6-phospho-D-gluconate. ATP + 2-Dehydro-3-deoxy-D-gluconate <=> ADP + 2-Dehydro-3-deoxy-6-phospho-D-gluconate (R01541, EC 2.7.1.45). Catalysed by 2-dehydro-3-deoxygluconokinase: FXN63_23465.
(5) 2-Dehydro-3-deoxy-6-phospho-D-gluconate <=> Pyruvate + D-Glyceraldehyde 3-phosphate. Reaction R05605 (FXN63_09285, FXN63_11490), as in step 4 of reaction sequence 3.

Reaction sequence 13 (genes listed for only part of it):
(1) Catechol <=> cis,cis-Muconate. Reaction R00817. No gene is listed for this step.
(2) cis,cis-Muconate <=> (S)-5-Oxo-2,5-dihydrofuran-2-acetate. Reaction R06989. No gene is listed for this step.
(3) (S)-5-Oxo-2,5-dihydrofuran-2-acetate <=> 2-Oxo-2,3-dihydrofuran-5-acetate (R06990, EC 5.3.3.4). Catalysed by muconolactone D-isomerase: catC (FXN63_19420).
(4) 2-Oxo-2,3-dihydrofuran-5-acetate <=> 3-Oxoadipate. 2-Oxo-2,3-dihydrofuran-5-acetate + H2O <=> 3-Oxoadipate (R02991, EC 3.1.1.24). Catalysed by 3-oxoadipate enol-lactonase: pcaD (FXN63_19410).

Reaction sequence 14 (genes listed for only part of it):
(1) S,S-Dimethyl-beta-propiothetin <=> 3-(Methylthio)propanoate. Reaction R10333. No gene is listed for this step.
(2) 3-(Methylthio)propanoate <=> 3-(Methylthio)propanoyl-CoA. ATP + 3-(Methylthio)propanoate + CoA <=> AMP + Diphosphate + 3-(Methylthio)propanoyl-CoA (R10820, EC 6.2.1.44). Catalysed by 3-(methylthio)propionyl---CoA ligase: FXN63_03175, FXN63_13950.
(3) 3-(Methylthio)propanoyl-CoA <=> 3-(Methylthio)acryloyl-CoA. 3-(Methylthio)propanoyl-CoA + Acceptor <=> 3-(Methylthio)acryloyl-CoA + Reduced acceptor (R11130, EC 1.3.99.41). Catalysed by 3-(methylsulfanyl)propanoyl-CoA dehydrogenase: FXN63_06120, FXN63_23485.
(4) 3-(Methylthio)acryloyl-CoA <=> Methanethiol + Acetaldehyde. Reaction R10936. No gene is listed for this step.

Further reactions:
* Acetyl-CoA <=> Malonyl-CoA. ATP + Acetyl-CoA + HCO3- <=> ADP + Orthophosphate + Malonyl-CoA (R00742, EC 6.4.1.2). Catalysed by acetyl-CoA carboxylase, biotin carboxylase subunit: accC (FXN63_03840); acetyl-CoA carboxylase carboxyl transferase subunit alpha: FXN63_07085; acetyl-CoA carboxylase carboxyl transferase subunit beta: FXN63_14805; acetyl-CoA carboxylase biotin carboxyl carrier protein: FXN63_03835.
* 3-Hydroxypropionyl-CoA <=> Propenoyl-CoA. 3-Hydroxypropionyl-CoA <=> Propenoyl-CoA + H2O (R03045, EC 4.2.1.17). Catalysed by enoyl-CoA hydratase: FXN63_03560.
* Propenoyl-CoA <=> Propanoyl-CoA. Propanoyl-CoA + NADP+ <=> Propenoyl-CoA + NADPH + H+ (R00919, EC 1.3.1.-). Catalysed by acrylyl-CoA reductase (NADPH): FXN63_11365.
* 3-Methylfumaryl-CoA <=> (3S)-Citramalyl-CoA. 3-Methylfumaryl-CoA + H2O <=> (3S)-Citramalyl-CoA (R09282, EC 4.2.1.153). Catalysed by 3-methylfumaryl-CoA hydratase: FXN63_11585.
* Crotonoyl-CoA <=> (S)-3-Hydroxybutanoyl-CoA. (S)-3-Hydroxybutanoyl-CoA <=> Crotonoyl-CoA + H2O (R03026, EC 4.2.1.17). Catalysed by enoyl-CoA hydratase: FXN63_03560.
* (S)-3-Hydroxybutanoyl-CoA <=> Acetoacetyl-CoA. (S)-3-Hydroxybutanoyl-CoA + NAD+ <=> Acetoacetyl-CoA + NADH + H+ (R01975, EC 1.1.1.35). Catalysed by 3-hydroxyacyl-CoA dehydrogenase: FXN63_23480.
* Acetoacetyl-CoA <=> Acetyl-CoA. 2 Acetyl-CoA <=> CoA + Acetoacetyl-CoA (R00238, EC 2.3.1.16, 2.3.1.9). Catalysed by acetyl-CoA C-acetyltransferase: FXN63_01220, FXN63_06735, FXN63_10345, FXN63_12160, FXN63_12850, FXN63_17215; acetyl-CoA acyltransferase: FXN63_23475.
* 2-Hydroxy-2,4-pentadienoate <=> 4-Hydroxy-2-oxopentanoate. 2-Hydroxy-2,4-pentadienoate + H2O <=> 4-Hydroxy-2-oxopentanoate (R02601, EC 4.2.1.80). Catalysed by 2-keto-4-pentenoate hydratase: FXN63_01910, FXN63_09300.
* Acetoacetyl-CoA <=> (R)-3-Hydroxybutanoyl-CoA. (R)-3-Hydroxybutanoyl-CoA + NADP+ <=> Acetoacetyl-CoA + NADPH + H+ (R01977, EC 1.1.1.36). Catalysed by acetoacetyl-CoA reductase: phbB (FXN63_10300).
* Oxaloacetate + Acetyl-CoA <=> Citrate. Citrate + CoA <=> Acetyl-CoA + H2O + Oxaloacetate (R00351, EC 2.3.3.1, 2.3.3.5). Catalysed by citrate synthase: gltA (FXN63_10065), FXN63_23845; 2-methylcitrate synthase: prpC.
* Isocitrate <=> Oxalosuccinate. Isocitrate + NADP+ <=> Oxalosuccinate + NADPH + H+ (R01899, EC 1.1.1.42). Catalysed by isocitrate dehydrogenase: FXN63_15845, FXN63_15885.
* Oxalosuccinate <=> 2-Oxoglutarate. Oxalosuccinate <=> 2-Oxoglutarate + CO2 (R00268, EC 1.1.1.42). Catalysed by isocitrate dehydrogenase: FXN63_15845, FXN63_15885.
* 2-Oxoglutarate <=> L-Glutamate. L-Glutamate + NADP+ + H2O <=> 2-Oxoglutarate + Ammonia + NADPH + H+ (R00248, EC 1.4.1.13, 1.4.1.3, 1.4.1.4). Catalysed by glutamate dehydrogenase (NAD(P)+): FXN63_10165; glutamate dehydrogenase (NADP+): FXN63_04160; glutamate synthase (NADPH) large chain: FXN63_02770; glutamate synthase (NADPH) small chain: FXN63_02775.
* 5-Aminopentanoate <=> 5-Oxopentanoate. 5-Aminopentanoate + 2-Oxoglutarate <=> 5-Oxopentanoate + L-Glutamate (R02274, EC 2.6.1.48). Catalysed by 4-aminobutyrate aminotransferase / (S)-3-amino-2-methylpropionate transaminase / 5-aminovalerate transaminase: FXN63_09075, FXN63_22045.
* 5-Oxopentanoate <=> Glutarate. 5-Oxopentanoate + NAD+ + H2O <=> Glutarate + NADH + H+ (R02401, EC 1.2.1.20). Catalysed by succinate-semialdehyde dehydrogenase / glutarate-semialdehyde dehydrogenase: FXN63_13170, FXN63_17810, gabD (FXN63_24055).
* Glutaryl-CoA <=> Crotonoyl-CoA. Glutaryl-CoA + Electron-transferring flavoprotein <=> Crotonoyl-CoA + Reduced electron-transferring flavoprotein + CO2 (R02488, EC 1.3.8.6). Catalysed by glutaryl-CoA dehydrogenase: FXN63_05090.
* L-Lysine <=> D-Lysine (R00460, EC 5.1.1.10). Catalysed by amino-acid racemase: FXN63_19930.
* L-Pipecolate <=> (S)-2,3,4,5-Tetrahydropyridine-2-carboxylate. (S)-2,3,4,5-Tetrahydropyridine-2-carboxylate <=> L-Pipecolate (R08414). Catalysed by L-pipecolate oxidase: FXN63_17935.
* L-2-Aminoadipate 6-semialdehyde <=> L-2-Aminoadipate (R13037). Catalysed by L-aminoadipate-semialdehyde dehydrogenase: FXN63_15775.
* 2-Oxoadipate <=> (R)-2-Hydroxyglutarate. 2-Oxoadipate + Oxygen <=> (R)-2-Hydroxyglutarate + CO2 (R13011, EC 1.13.11.93). Catalysed by 2-oxoadipate dioxygenase/decarboxylase: FXN63_15780.
* 2-(1,2-Epoxy-1,2-dihydrophenyl)acetyl-CoA <=> 2-Oxepin-2(3H)-ylideneacetyl-CoA (R09837, EC 5.3.3.18). Catalysed by 2-(1,2-epoxy-1,2-dihydrophenyl)acetyl-CoA isomerase: FXN63_06480.
* 3-Oxo-5,6-dehydrosuberyl-CoA <=> 5-Carboxy-2-pentenoyl-CoA. 3-Oxo-5,6-dehydrosuberyl-CoA + CoA <=> 5-Carboxy-2-pentenoyl-CoA + Acetyl-CoA (R09839, EC 2.3.1.223). Catalysed by 2-(1,2-epoxy-1,2-dihydrophenyl)acetyl-CoA isomerase: FXN63_06480.
* 5-Carboxy-2-pentenoyl-CoA <=> (3S)-3-Hydroxyadipyl-CoA. 5-Carboxy-2-pentenoyl-CoA + H2O <=> (3S)-3-Hydroxyadipyl-CoA (R06942, EC 4.2.1.17). Catalysed by enoyl-CoA hydratase: FXN63_03560.
* (3S)-3-Hydroxyadipyl-CoA <=> 3-Oxoadipyl-CoA. (3S)-3-Hydroxyadipyl-CoA + NAD+ <=> 3-Oxoadipyl-CoA + NADH + H+ (R06941, EC 1.1.1.157). Catalysed by 3-hydroxybutyryl-CoA dehydrogenase: FXN63_25925.
* 3-Oxoadipyl-CoA <=> Succinyl-CoA. Succinyl-CoA + Acetyl-CoA <=> CoA + 3-Oxoadipyl-CoA (R00829, EC 2.3.1.16, 2.3.1.174). Catalysed by acetyl-CoA acyltransferase: FXN63_23475; 3-oxoadipyl-CoA thiolase: pcaF (FXN63_19445).
* Acetate <=> Acetyl-CoA. ATP + Acetate + CoA <=> AMP + Diphosphate + Acetyl-CoA (R00235, EC 6.2.1.1). Catalysed by acetyl-CoA synthetase: FXN63_01155, FXN63_07805, acs (FXN63_18990).
* 10-Formyltetrahydrofolate <=> 5,10-Methenyltetrahydrofolate. 5,10-Methenyltetrahydrofolate + H2O <=> 10-Formyltetrahydrofolate + H+ (R01655, EC 3.5.4.9). Catalysed by methylenetetrahydrofolate dehydrogenase (NADP+) / methenyltetrahydrofolate cyclohydrolase: folD (FXN63_08330).
* 5,10-Methenyltetrahydrofolate <=> 5,10-Methylenetetrahydrofolate. 5,10-Methylenetetrahydrofolate + NADP+ <=> 5,10-Methenyltetrahydrofolate + NADPH (R01220, EC 1.5.1.5). Catalysed by methylenetetrahydrofolate dehydrogenase (NADP+) / methenyltetrahydrofolate cyclohydrolase: folD.
* 5,10-Methylenetetrahydrofolate <=> 5-Methyltetrahydrofolate. 5-Methyltetrahydrofolate + NAD+ <=> 5,10-Methylenetetrahydrofolate + NADH + H+ (R07168, EC 1.5.1.54). Catalysed by methylenetetrahydrofolate reductase (NADH): metF (FXN63_02405).
* (2R)-3-Sulfolactate <=> 3-Sulfopyruvate. (2R)-3-Sulfolactate + NAD+ <=> 3-Sulfopyruvate + NADH + H+ (R07136, EC 1.1.1.37). Catalysed by malate dehydrogenase: FXN63_10030.
* L-Aspartate <=> 4-Phospho-L-aspartate. ATP + L-Aspartate <=> ADP + 4-Phospho-L-aspartate (R00480, EC 2.7.2.4). Catalysed by aspartate kinase: FXN63_07095.
* 4-Phospho-L-aspartate <=> L-Aspartate 4-semialdehyde. L-Aspartate 4-semialdehyde + Orthophosphate + NADP+ <=> 4-Phospho-L-aspartate + NADPH + H+ (R02291, EC 1.2.1.11). Catalysed by aspartate-semialdehyde dehydrogenase: asd (FXN63_14875).
* 2-Hydroxycyclohexane-1-carbonyl-CoA <=> 2-Oxocyclohexane-1-carbonyl-CoA. 2-Hydroxycyclohexane-1-carbonyl-CoA + NAD+ <=> 2-Oxocyclohexane-1-carbonyl-CoA + NADH + H+ (R05582, EC 1.1.1.-). Catalysed by 2-hydroxycyclohexanecarboxyl-CoA dehydrogenase: FXN63_23825, FXN63_24010.
* 3-Oxopropanoate <=> Acetyl-CoA. 3-Oxopropanoate + CoA + NAD+ <=> Acetyl-CoA + CO2 + NADH + H+ (R00705, EC 1.2.1.18, 1.2.1.27). Catalysed by malonate-semialdehyde dehydrogenase (acetylating) / methylmalonate-semialdehyde dehydrogenase: FXN63_08440, FXN63_18220, FXN63_19050.
* 3-Oxopropanoate <=> Acetyl-CoA. 3-Oxopropanoate + CoA + NADP+ <=> Acetyl-CoA + CO2 + NADPH + H+ (R00706, EC 1.2.1.18). Catalysed by malonate-semialdehyde dehydrogenase (acetylating) / methylmalonate-semialdehyde dehydrogenase: FXN63_08440, FXN63_18220, FXN63_19050.
* (S)-Malate <=> Pyruvate + CO2. (S)-Malate + NADP+ <=> Pyruvate + CO2 + NADPH + H+ (R00216, EC 1.1.1.40). Catalysed by malate dehydrogenase (oxaloacetate-decarboxylating)(NADP+): FXN63_04780, FXN63_19895.
* 4,5-Dihydroxyphthalate <=> 3,4-Dihydroxybenzoate. 4,5-Dihydroxyphthalate <=> 3,4-Dihydroxybenzoate + CO2 (R01635, EC 4.1.1.55). Catalysed by 4,5-dihydroxyphthalate decarboxylase: FXN63_13475.
* Nitrite <=> Ammonia. Ammonia + 3 NADP+ + 2 H2O <=> Nitrite + 3 NADPH + 3 H+ (R00789, EC 1.7.1.4). Catalysed by nitrite reductase [NAD(P)H] large subunit: FXN63_20425.
* Acetaldehyde <=> Acetate. Acetaldehyde + NAD+ + H2O <=> Acetate + NADH + H+ (R00710, EC 1.2.1.3). Catalysed by aldehyde dehydrogenase (NAD+): FXN63_00340, FXN63_06810, FXN63_12650, FXN63_22030.
* Acetaldehyde <=> Acetate. Acetaldehyde + NADP+ + H2O <=> Acetate + NADPH + H+ (R00711, EC 1.2.1.-). Catalysed by aldehyde dehydrogenase: FXN63_11030.
* Glycolate <=> Glyoxylate. Glycolate + NADP+ <=> Glyoxylate + NADPH + H+ (R00465, EC 1.1.1.79). Catalysed by glyoxylate/hydroxypyruvate/2-ketogluconate reductase: FXN63_15585; glyoxylate/hydroxypyruvate reductase: FXN63_01250, FXN63_04245, FXN63_12210, FXN63_13185, FXN63_22050.
* Glycolate <=> Glyoxylate. Glycolate + Oxygen <=> Glyoxylate + Hydrogen peroxide (R00475, EC 1.1.3.15). Catalysed by glycolate dehydrogenase FAD-linked subunit: FXN63_20265; glycolate dehydrogenase FAD-binding subunit: glcE (FXN63_20260); glycolate dehydrogenase iron-sulfur subunit: glcF (FXN63_20255).
* Glycolate <=> Glyoxylate. Glycolate + Acceptor <=> Glyoxylate + Reduced acceptor (R00476, EC 1.1.99.14). Catalysed by glycolate dehydrogenase FAD-linked subunit: FXN63_20265; glycolate dehydrogenase FAD-binding subunit: glcE; glycolate dehydrogenase iron-sulfur subunit: glcF.
* Succinate <=> Succinyl-CoA. Succinyl-CoA + Acetate <=> Acetyl-CoA + Succinate (R10343, EC 2.8.3.18). Catalysed by succinyl-CoA:acetate CoA-transferase: FXN63_14375, FXN63_14380.
* Fumarate + Acetoacetate <=> 4-Fumarylacetoacetate. Acetoacetate + Fumarate <=> 4-Fumarylacetoacetate + H2O (R01364, EC 3.7.1.2). Catalysed by fumarylacetoacetase: fahA (FXN63_22975).
* (S)-Malate <=> Glyoxylate. (S)-Malate + CoA <=> Acetyl-CoA + H2O + Glyoxylate (R00472, EC 2.3.3.9). Catalysed by malate synthase: FXN63_14360.
* Pyruvate <=> Phosphoenolpyruvate. ATP + Pyruvate <=> ADP + Phosphoenolpyruvate (R00200, EC 2.7.1.40). Catalysed by pyruvate kinase: pyk (FXN63_04855).
* Phosphonoacetaldehyde <=> Acetaldehyde. Phosphonoacetaldehyde + H2O <=> Acetaldehyde + Orthophosphate (R00747, EC 3.11.1.1). Catalysed by phosphonoacetaldehyde hydrolase: FXN63_11405.
* Pyruvate <=> Acetyl-CoA. Pyruvate + CoA + NAD+ <=> Acetyl-CoA + CO2 + NADH + H+ (R00209, EC 1.2.1.104). Catalysed by pyruvate dehydrogenase E1 component: mdeB (FXN63_04605), aceE (FXN63_08345), FXN63_11735, aceE (FXN63_24185); dihydrolipoyl dehydrogenase: lpdA (FXN63_08355), FXN63_09875, lpdA (FXN63_10105), lpdA (FXN63_24160); pyruvate dehydrogenase E2 component (dihydrolipoyllysine-residue acetyltransferase): aceF (FXN63_08350).
* Pyruvate + Succinate semialdehyde <=> 2,4-Dihydroxyhept-2-enedioate. Succinate semialdehyde + Pyruvate <=> 2,4-Dihydroxyhept-2-enedioate (R01647, EC 4.1.2.52). Catalysed by 4-hydroxy-2-oxoheptanedioate aldolase: hpaI (FXN63_09230).
* Succinate semialdehyde <=> Succinate. Succinate semialdehyde + NAD+ + H2O <=> Succinate + NADH + H+ (R00713, EC 1.2.1.16). Catalysed by succinate-semialdehyde dehydrogenase / glutarate-semialdehyde dehydrogenase: FXN63_13170, FXN63_17810, gabD.
* Succinate semialdehyde <=> Succinate. Succinate semialdehyde + NADP+ + H2O <=> Succinate + NADPH + H+ (R00714, EC 1.2.1.16, 1.2.1.79). Catalysed by succinate-semialdehyde dehydrogenase / glutarate-semialdehyde dehydrogenase: FXN63_13170, FXN63_17810, gabD.
* (S)-3-Hydroxybutanoyl-CoA <=> Acetoacetyl-CoA. (S)-3-Hydroxybutanoyl-CoA + NADP+ <=> Acetoacetyl-CoA + NADPH + H+ (R01976, EC 1.1.1.157). Catalysed by 3-hydroxybutyryl-CoA dehydrogenase: FXN63_25925.
* L-Glutamate <=> L-Glutamine. 2 L-Glutamate + NADP+ <=> L-Glutamine + 2-Oxoglutarate + NADPH + H+ (R00114, EC 1.4.1.13). Catalysed by glutamate synthase (NADPH) large chain: FXN63_02770; glutamate synthase (NADPH) small chain: FXN63_02775.
* L-Glutamate <=> 2-Oxoglutarate. L-Glutamate + NAD+ + H2O <=> 2-Oxoglutarate + Ammonia + NADH + H+ (R00243, EC 1.4.1.3). Catalysed by glutamate dehydrogenase (NAD(P)+): FXN63_10165.
* 2-Oxoglutarate <=> Succinyl-CoA. 2-Oxoglutarate + CoA + NAD+ <=> Succinyl-CoA + CO2 + NADH + H+ (R08549, EC 1.2.1.105). Catalysed by 2-oxoglutarate dehydrogenase E1 component: FXN63_10095; dihydrolipoyl dehydrogenase: lpdA, FXN63_09875; 2-oxoglutarate dehydrogenase E2 component (dihydrolipoamide succinyltransferase): odhB (FXN63_10100).
* 4-Aminobutanoate <=> Succinate semialdehyde. 4-Aminobutanoate + 2-Oxoglutarate <=> Succinate semialdehyde + L-Glutamate (R01648, EC 2.6.1.19). Catalysed by 4-aminobutyrate aminotransferase: gabT (FXN63_24050); 4-aminobutyrate aminotransferase / (S)-3-amino-2-methylpropionate transaminase / 5-aminovalerate transaminase: FXN63_09075, FXN63_22045.
* L-Glutamate <=> L-Glutamyl-tRNA(Glu). tRNA(Glu) + L-Glutamate + ATP <=> L-Glutamyl-tRNA(Glu) + Diphosphate + AMP (R05578, EC 6.1.1.17). Catalysed by glutamyl-tRNA synthetase: FXN63_05455.
* L-Glutamyl-tRNA(Glu) <=> (S)-4-Amino-5-oxopentanoate. L-Glutamyl-tRNA(Glu) + NADPH + H+ <=> (S)-4-Amino-5-oxopentanoate + tRNA(Glu) + NADP+ (R04109, EC 1.2.1.70). Catalysed by glutamyl-tRNA reductase: FXN63_03115.
* (S)-4-Amino-5-oxopentanoate <=> 5-Aminolevulinate. 5-Aminolevulinate <=> (S)-4-Amino-5-oxopentanoate (R02272, EC 5.4.3.8). Catalysed by glutamate-1-semialdehyde 2,1-aminomutase: hemL (FXN63_23290).
* 5-Aminolevulinate <=> Porphobilinogen. 2 5-Aminolevulinate <=> Porphobilinogen + 2 H2O (R00036, EC 4.2.1.24). Catalysed by porphobilinogen synthase: hemB (FXN63_24890).

This pathway is Microbial metabolism in diverse environments - Pigmentiphaga aceris.
KEGG pathway pacr01120
Class: Pathway map
